Pathway: Metabolic pathways - Oenococcus oeni (part 2 of 4)
KEGG pathway ooe01100
Organism: Oenococcus oeni (Prokaryotes > Bacteria > Bacilli > Oenococcus)
The steps and any description are KEGG's general ones. This genome's genes are matched to them by orthology.

## Lysine biosynthesis, succinyl-DAP pathway, aspartate => lysine (module M00016, partly present)
Step 5: 2,3,4,5-Tetrahydrodipicolinate <=> N-Succinyl-2-L-amino-6-oxoheptanedioate. Succinyl-CoA + 2,3,4,5-Tetrahydrodipicolinate + H2O <=> CoA + N-Succinyl-2-L-amino-6-oxoheptanedioate (R04365, EC 2.3.1.117). Catalysed by 2,3,4,5-tetrahydropyridine-2,6-dicarboxylate N-succinyltransferase: OEOE_0772.
Step 6: N-Succinyl-2-L-amino-6-oxoheptanedioate <=> N-Succinyl-LL-2,6-diaminoheptanedioate. Reaction R04475. No gene is listed for this step.
Step 7: N-Succinyl-LL-2,6-diaminoheptanedioate <=> LL-2,6-Diaminoheptanedioate. N-Succinyl-LL-2,6-diaminoheptanedioate + H2O <=> Succinate + LL-2,6-Diaminoheptanedioate (R02734, EC 3.5.1.18). Catalysed by succinyl-diaminopimelate desuccinylase: OEOE_0991.
Step 8: LL-2,6-Diaminoheptanedioate <=> meso-2,6-Diaminoheptanedioate. Reaction R02735. No gene is listed for this step.
Step 9: meso-2,6-Diaminoheptanedioate <=> L-Lysine. Reaction R00451 (OEOE_0771), as in step 9 of module M00525.

## De novo pyrimidine biosynthesis, glutamine (+ PRPP) => UMP (module M00051, partly present)
Step 1: L-Glutamine <=> Carbamoyl phosphate. 2 ATP + L-Glutamine + HCO3- + H2O <=> 2 ADP + Orthophosphate + L-Glutamate + Carbamoyl phosphate (R00575, EC 6.3.5.5). Catalysed by carbamoyl-phosphate synthase large subunit: OEOE_0261; carbamoyl-phosphate synthase small subunit: OEOE_0260.
Step 2: Carbamoyl phosphate <=> N-Carbamoyl-L-aspartate. Carbamoyl phosphate + L-Aspartate <=> Orthophosphate + N-Carbamoyl-L-aspartate (R01397, EC 2.1.3.2). Catalysed by aspartate carbamoyltransferase catalytic subunit: OEOE_0258.
Step 3: N-Carbamoyl-L-aspartate <=> (S)-Dihydroorotate. (S)-Dihydroorotate + H2O <=> N-Carbamoyl-L-aspartate (R01993, EC 3.5.2.3). Catalysed by dihydroorotase: OEOE_0259.
Step 4: (S)-Dihydroorotate <=> Orotate. (S)-Dihydroorotate + Fumarate <=> Orotate + Succinate (R01867, EC 1.3.98.1). Catalysed by dihydroorotate dehydrogenase (fumarate): OEOE_0264.
Step 5: Orotate + 5-Phospho-alpha-D-ribose 1-diphosphate <=> Orotidine 5'-phosphate. Orotidine 5'-phosphate + Diphosphate <=> Orotate + 5-Phospho-alpha-D-ribose 1-diphosphate (R01870, EC 2.4.2.10). Catalysed by orotate phosphoribosyltransferase: OEOE_0263.
Step 6: Orotidine 5'-phosphate <=> UMP. Orotidine 5'-phosphate <=> UMP + CO2 (R00965, EC 4.1.1.23). Catalysed by orotidine-5'-phosphate decarboxylase: OEOE_0262.

## Methionine biosynthesis, aspartate => homoserine => methionine (module M00017, partly present)
Step 1: L-Aspartate <=> 4-Phospho-L-aspartate. Reaction R00480 (OEOE_1544), as in step 1 of module M00525.
Step 2: 4-Phospho-L-aspartate <=> L-Aspartate 4-semialdehyde. Reaction R02291 (OEOE_0776), as in step 2 of module M00525.
Step 3: L-Aspartate 4-semialdehyde <=> L-Homoserine. L-Homoserine + NAD+ <=> L-Aspartate 4-semialdehyde + NADH + H+ (R01773, EC 1.1.1.3). Catalysed by homoserine dehydrogenase: OEOE_1546. Alternatively: L-Homoserine + NADP+ <=> L-Aspartate 4-semialdehyde + NADPH + H+ (R01775, EC 1.1.1.3). Catalysed by homoserine dehydrogenase: OEOE_1546.
Step 4: L-Homoserine <=> O-Succinyl-L-homoserine. Succinyl-CoA + L-Homoserine <=> CoA + O-Succinyl-L-homoserine (R01777, EC 2.3.1.46). Catalysed by homoserine O-succinyltransferase/O-acetyltransferase: OEOE_0767.
Step 5: O-Succinyl-L-homoserine <=> L-Cystathionine. Reaction R03260. No gene is listed for this step.
Step 6: From the product of step 3: L-Homoserine <=> O-Phospho-L-homoserine. Reaction R01771. No gene is listed for this step.
Step 7: O-Phospho-L-homoserine <=> L-Cystathionine. Reaction R13363. No gene is listed for this step.
Step 8: L-Cystathionine <=> L-Homocysteine. L-Cystathionine + H2O <=> L-Homocysteine + Ammonia + Pyruvate (R01286, EC 4.4.1.13). Catalysed by cysteine-S-conjugate beta-lyase: OEOE_0766, OEOE_1758.
Step 9: L-Homocysteine <=> L-Methionine. Reaction R00946 or R04405. No gene is listed for this step.

## C5 isoprenoid biosynthesis, mevalonate pathway (module M00095, partly present)
Step 1: Acetyl-CoA <=> Acetoacetyl-CoA. 2 Acetyl-CoA <=> CoA + Acetoacetyl-CoA (R00238, EC 2.3.1.9). Catalysed by acetyl-CoA C-acetyltransferase: OEOE_0529.
Step 2: Acetoacetyl-CoA + Acetyl-CoA <=> (S)-3-Hydroxy-3-methylglutaryl-CoA. (S)-3-Hydroxy-3-methylglutaryl-CoA + CoA <=> Acetyl-CoA + H2O + Acetoacetyl-CoA (R01978, EC 2.3.3.10). Catalysed by hydroxymethylglutaryl-CoA synthase: OEOE_0968.
Step 3: (S)-3-Hydroxy-3-methylglutaryl-CoA <=> (R)-Mevalonate. Reaction R02082. No gene is listed for this step.
Step 4: (R)-Mevalonate <=> (R)-5-Phosphomevalonate. ATP + (R)-Mevalonate <=> ADP + (R)-5-Phosphomevalonate (R02245, EC 2.7.1.36). Catalysed by mevalonate kinase: OEOE_1100.
Step 5: (R)-5-Phosphomevalonate <=> (R)-5-Diphosphomevalonate. ATP + (R)-5-Phosphomevalonate <=> ADP + (R)-5-Diphosphomevalonate (R03245, EC 2.7.4.2). Catalysed by phosphomevalonate kinase: OEOE_1102.
Step 6: (R)-5-Diphosphomevalonate <=> Isopentenyl diphosphate. ATP + (R)-5-Diphosphomevalonate <=> ADP + Orthophosphate + Isopentenyl diphosphate + CO2 (R01121, EC 4.1.1.33). Catalysed by diphosphomevalonate decarboxylase: OEOE_1101.
Step 7: Isopentenyl diphosphate <=> Dimethylallyl diphosphate (R01123, EC 5.3.3.2). Catalysed by isopentenyl-diphosphate Delta-isomerase: OEOE_1103.

## Pimeloyl-ACP biosynthesis, BioC-BioH pathway, malonyl-ACP => pimeloyl-ACP (module M00572, partly present)
Step 1: Malonyl-[acyl-carrier protein] <=> Malonyl-[acp] methyl ester. Reaction R09543. No gene is listed for this step.
Step 2: Malonyl-[acp] methyl ester <=> 3-Ketoglutaryl-[acp] methyl ester. Malonyl-[acp] methyl ester + Malonyl-[acyl-carrier protein] <=> 3-Ketoglutaryl-[acp] methyl ester + CO2 + Acyl-carrier protein (R10115, EC 2.3.1.179). Catalysed by 3-oxoacyl-[acyl-carrier-protein] synthase II: OEOE_1588.
Step 3: 3-Ketoglutaryl-[acp] methyl ester <=> 3-Hydroxyglutaryl-[acp] methyl ester. 3-Ketoglutaryl-[acp] methyl ester + NADPH + H+ <=> 3-Hydroxyglutaryl-[acp] methyl ester + NADP+ (R10116, EC 1.1.1.100). Catalysed by 3-oxoacyl-[acyl-carrier protein] reductase: OEOE_1589.
Step 4: 3-Hydroxyglutaryl-[acp] methyl ester <=> Enoylglutaryl-[acp] methyl ester. 3-Hydroxyglutaryl-[acp] methyl ester <=> Enoylglutaryl-[acp] methyl ester + H2O (R10117, EC 4.2.1.59). Catalysed by 3-hydroxyacyl-[acyl-carrier-protein] dehydratase: OEOE_1586, OEOE_1595.
Step 5: Enoylglutaryl-[acp] methyl ester <=> Glutaryl-[acp] methyl ester. Reaction R10118. No gene is listed for this step.
Step 6: Glutaryl-[acp] methyl ester <=> 3-Ketopimeloyl-[acp] methyl ester. Glutaryl-[acp] methyl ester + Malonyl-[acyl-carrier protein] <=> 3-Ketopimeloyl-[acp] methyl ester + CO2 + Acyl-carrier protein (R10119, EC 2.3.1.179). Catalysed by 3-oxoacyl-[acyl-carrier-protein] synthase II: OEOE_1588.
Step 7: 3-Ketopimeloyl-[acp] methyl ester <=> 3-Hydroxypimeloyl-[acp] methyl ester. 3-Ketopimeloyl-[acp] methyl ester + NADPH + H+ <=> 3-Hydroxypimeloyl-[acp] methyl ester + NADP+ (R10120, EC 1.1.1.100). Catalysed by 3-oxoacyl-[acyl-carrier protein] reductase: OEOE_1589.
Step 8: 3-Hydroxypimeloyl-[acp] methyl ester <=> Enoylpimeloyl-[acp] methyl ester. 3-Hydroxypimeloyl-[acp] methyl ester <=> Enoylpimeloyl-[acp] methyl ester + H2O (R10121, EC 4.2.1.59). Catalysed by 3-hydroxyacyl-[acyl-carrier-protein] dehydratase: OEOE_1586, OEOE_1595.
Step 9: Enoylpimeloyl-[acp] methyl ester <=> Pimeloyl-[acyl-carrier protein] methyl ester. Reaction R10122. No gene is listed for this step.
Step 10: Pimeloyl-[acyl-carrier protein] methyl ester <=> Pimeloyl-[acyl-carrier protein]. Reaction R09725. No gene is listed for this step.

## UDP-MurNAc biosynthesis, Fru-6P => UDP-MurNAc (module M00995, partly present)
Step 1: D-Fructose 6-phosphate <=> D-Glucosamine 6-phosphate. L-Glutamine + D-Fructose 6-phosphate <=> L-Glutamate + D-Glucosamine 6-phosphate (R00768, EC 2.6.1.16). Catalysed by glutamine---fructose-6-phosphate transaminase (isomerizing): OEOE_0635.
Step 2: D-Glucosamine 6-phosphate <=> alpha-D-Glucosamine 1-phosphate. Reaction R02060. No gene is listed for this step.
Step 3: alpha-D-Glucosamine 1-phosphate <=> N-Acetyl-alpha-D-glucosamine 1-phosphate. Acetyl-CoA + alpha-D-Glucosamine 1-phosphate <=> CoA + N-Acetyl-alpha-D-glucosamine 1-phosphate (R05332, EC 2.3.1.157). Catalysed by bifunctional UDP-N-acetylglucosamine pyrophosphorylase / glucosamine-1-phosphate N-acetyltransferase: OEOE_1542.
Step 4: N-Acetyl-alpha-D-glucosamine 1-phosphate <=> UDP-N-acetyl-alpha-D-glucosamine. UTP + N-Acetyl-alpha-D-glucosamine 1-phosphate <=> Diphosphate + UDP-N-acetyl-alpha-D-glucosamine (R00416, EC 2.7.7.23). Catalysed by bifunctional UDP-N-acetylglucosamine pyrophosphorylase / glucosamine-1-phosphate N-acetyltransferase: OEOE_1542.
Step 5: UDP-N-acetyl-alpha-D-glucosamine <=> UDP-N-acetyl-3-(1-carboxyvinyl)-D-glucosamine. Phosphoenolpyruvate + UDP-N-acetyl-alpha-D-glucosamine <=> UDP-N-acetyl-3-(1-carboxyvinyl)-D-glucosamine + Orthophosphate (R00660, EC 2.5.1.7). Catalysed by UDP-N-acetylglucosamine 1-carboxyvinyltransferase: OEOE_1785.
Step 6: UDP-N-acetyl-3-(1-carboxyvinyl)-D-glucosamine <=> UDP-N-acetylmuramate. UDP-N-acetylmuramate + NAD+ <=> UDP-N-acetyl-3-(1-carboxyvinyl)-D-glucosamine + NADH + H+ (R03191, EC 1.3.1.98). Catalysed by UDP-N-acetylmuramate dehydrogenase: OEOE_1658. Alternatively: UDP-N-acetylmuramate + NADP+ <=> UDP-N-acetyl-3-(1-carboxyvinyl)-D-glucosamine + NADPH + H+ (R03192, EC 1.3.1.98). Catalysed by UDP-N-acetylmuramate dehydrogenase: OEOE_1658.

## Guanine ribonucleotide biosynthesis, IMP => GDP,GTP (module M00050, partly present)
Step 1: IMP <=> Xanthosine 5'-phosphate. IMP + NAD+ + H2O <=> Xanthosine 5'-phosphate + NADH + H+ (R01130, EC 1.1.1.205). Catalysed by IMP dehydrogenase: OEOE_1127.
Step 2: Xanthosine 5'-phosphate <=> GMP. ATP + Xanthosine 5'-phosphate + Ammonia <=> AMP + Diphosphate + GMP (R01230, EC 6.3.5.2). Catalysed by GMP synthase (glutamine-hydrolysing): OEOE_1123. Alternatively: ATP + Xanthosine 5'-phosphate + L-Glutamine + H2O <=> AMP + Diphosphate + GMP + L-Glutamate (R01231, EC 6.3.5.2). Catalysed by GMP synthase (glutamine-hydrolysing): OEOE_1123.
Step 3: GMP <=> GDP. ATP + GMP <=> ADP + GDP (R00332, EC 2.7.4.8). Catalysed by guanylate kinase: OEOE_1231, OEOE_1432.
Step 4: GDP <=> GTP. Reaction R00330. No gene is listed for this step.

## Deoxyribonucleotide biosynthesis, ADP/GDP/CDP/UDP => dATP/dGTP/dCTP/dUTP (module M00053, partly present)
Step 1: ADP <=> dADP. dADP + Thioredoxin disulfide + H2O <=> Thioredoxin + ADP (R02017, EC 1.17.4.1). Catalysed by ribonucleoside-diphosphate reductase alpha chain: OEOE_0140; ribonucleoside-diphosphate reductase beta chain: OEOE_0141.
Step 2: dADP <=> dATP. Reaction R01137. No gene is listed for this step.
Step 3: New starting compound: GDP <=> dGDP. dGDP + Thioredoxin disulfide + H2O <=> GDP + Thioredoxin (R02019, EC 1.17.4.1). Catalysed by ribonucleoside-diphosphate reductase alpha chain: OEOE_0140; ribonucleoside-diphosphate reductase beta chain: OEOE_0141.
Step 4: dGDP <=> dGTP. Reaction R01857. No gene is listed for this step.
Step 5: New starting compound: CDP <=> dCDP. dCDP + Thioredoxin disulfide + H2O <=> Thioredoxin + CDP (R02024, EC 1.17.4.1). Catalysed by ribonucleoside-diphosphate reductase alpha chain: OEOE_0140; ribonucleoside-diphosphate reductase beta chain: OEOE_0141.
Step 6: dCDP <=> dCTP. Reaction R02326. No gene is listed for this step.
Step 7: New starting compound: UDP <=> dUDP. dUDP + Thioredoxin disulfide + H2O <=> Thioredoxin + UDP (R02018, EC 1.17.4.1). Catalysed by ribonucleoside-diphosphate reductase alpha chain: OEOE_0140; ribonucleoside-diphosphate reductase beta chain: OEOE_0141.
Step 8: dUDP <=> dUTP. Reaction R02331. No gene is listed for this step.

## Pyrimidine deoxyribonucleotide biosynthesis, UDP => dTTP (module M00938, partly present)
Step 1: UDP <=> dUDP. Reaction R02018 (OEOE_0140, OEOE_0141), as in step 7 of module M00053.
Step 2: dUDP <=> dUTP. Reaction R02331. No gene is listed for this step.
Step 3: dUTP <=> dUMP. dUTP + H2O <=> dUMP + Diphosphate (R02100, EC 3.6.1.23). Catalysed by dUTP diphosphatase: OEOE_0316.
Step 4: dUMP <=> dTMP. dUMP + 5,10-Methylenetetrahydrofolate <=> Dihydrofolate + dTMP (R02101, EC 2.1.1.45). Catalysed by thymidylate synthase: OEOE_0782.
Step 5: dTMP <=> dTDP. ATP + dTMP <=> ADP + dTDP (R02094, EC 2.7.4.9). Catalysed by dTMP kinase: OEOE_1407.
Step 6: dTDP <=> dTTP. Reaction R02093. No gene is listed for this step.

## Adenine ribonucleotide biosynthesis, IMP => ADP,ATP (module M00049, partly present)
Step 1: IMP <=> N6-(1,2-Dicarboxyethyl)-AMP. GTP + IMP + L-Aspartate <=> GDP + Orthophosphate + N6-(1,2-Dicarboxyethyl)-AMP (R01135, EC 6.3.4.4). Catalysed by adenylosuccinate synthase: OEOE_1126.
Step 2: N6-(1,2-Dicarboxyethyl)-AMP <=> AMP. N6-(1,2-Dicarboxyethyl)-AMP <=> Fumarate + AMP (R01083, EC 4.3.2.2). Catalysed by adenylosuccinate lyase: OEOE_1125.
Step 3: AMP <=> ADP. ATP + AMP <=> 2 ADP (R00127, EC 2.7.4.3). Catalysed by adenylate kinase: OEOE_0615.
Step 4: ADP <=> ATP. Reaction R00331. No gene is listed for this step.

## Pyrimidine ribonucleotide biosynthesis, UMP => UDP/UTP,CDP/CTP (module M00052, partly present)
Step 1: UMP <=> UDP. ATP + UMP <=> ADP + UDP (R00158, EC 2.7.4.22). Catalysed by uridylate kinase: OEOE_0977.
Step 2: UDP <=> UTP. Reaction R00156. No gene is listed for this step.
Step 3: UTP <=> CTP. ATP + UTP + Ammonia <=> ADP + Orthophosphate + CTP (R00571, EC 6.3.4.2). Catalysed by CTP synthase: OEOE_1786. Alternatively: ATP + UTP + L-Glutamine + H2O <=> ADP + Orthophosphate + CTP + L-Glutamate (R00573, EC 6.3.4.2). Catalysed by CTP synthase: OEOE_1786.
Step 4: CTP <=> CDP. Reaction R00570. No gene is listed for this step.

## Leucine biosynthesis, 2-oxoisovalerate => 2-oxoisocaproate (module M00432, partly present)
Step 1: 3-Methyl-2-oxobutanoic acid + Acetyl-CoA <=> alpha-Isopropylmalate. alpha-Isopropylmalate + CoA <=> Acetyl-CoA + 3-Methyl-2-oxobutanoic acid + H2O (R01213, EC 2.3.3.13). Catalysed by 2-isopropylmalate synthase: OEOE_1723.
Step 2: alpha-Isopropylmalate => (2R,3S)-3-Isopropylmalate. alpha-Isopropylmalate <=> 2-Isopropylmaleate + H2O (R03968, EC 4.2.1.33). Catalysed by 3-isopropylmalate/(R)-2-methylmalate dehydratase large subunit: OEOE_1725; 3-isopropylmalate/(R)-2-methylmalate dehydratase small subunit: OEOE_1726. Then: (2R,3S)-3-Isopropylmalate <=> 2-Isopropylmaleate + H2O (R04001, EC 4.2.1.33). Catalysed by 3-isopropylmalate/(R)-2-methylmalate dehydratase large subunit: OEOE_1725; 3-isopropylmalate/(R)-2-methylmalate dehydratase small subunit: OEOE_1726.
Step 3: (2R,3S)-3-Isopropylmalate <=> 4-Methyl-2-oxopentanoate. Reaction R04426 then R01652. No gene is listed for this step.

## Cysteine biosynthesis, methionine => cysteine (module M00609, partly present)
Step 1: L-Methionine <=> S-Adenosyl-L-methionine. Orthophosphate + Diphosphate + S-Adenosyl-L-methionine <=> ATP + L-Methionine + H2O (R00177, EC 2.5.1.6). Catalysed by S-adenosylmethionine synthetase: OEOE_0838.
Step 2: S-Adenosyl-L-methionine <=> S-Adenosyl-L-homocysteine. Reaction R10404. No gene is listed for this step.
Step 3: S-Adenosyl-L-homocysteine <=> S-Ribosyl-L-homocysteine. S-Adenosyl-L-homocysteine + H2O <=> S-Ribosyl-L-homocysteine + Adenine (R00194, EC 3.2.2.9). Catalysed by adenosylhomocysteine nucleosidase: OEOE_1108.
Step 4: S-Ribosyl-L-homocysteine <=> L-Homocysteine. S-Ribosyl-L-homocysteine <=> (S)-4,5-Dihydroxypentane-2,3-dione + L-Homocysteine (R01291, EC 4.4.1.21). Catalysed by S-ribosylhomocysteine lyase: OEOE_1562.
Step 5: L-Homocysteine <=> L-Cystathionine. Reaction R10305. No gene is listed for this step.
Step 6: L-Cystathionine <=> L-Cysteine. Reaction R01001. No gene is listed for this step.

## Ornithine-ammonia cycle (module M00978, partly present)
Step 1: Ammonia <=> L-Glutamine. ATP + L-Glutamate + Ammonia <=> ADP + Orthophosphate + L-Glutamine (R00253, EC 6.3.1.2). Catalysed by glutamine synthetase: OEOE_0952.
Step 2: L-Glutamine <=> Carbamoyl phosphate. Reaction R00575 (OEOE_0261, OEOE_0260), as in step 1 of module M00051.
Step 3: Carbamoyl phosphate <=> L-Citrulline. Reaction R01398. No gene is listed for this step.
Step 4: L-Citrulline <=> N-(L-Arginino)succinate. ATP + L-Citrulline + L-Aspartate <=> AMP + Diphosphate + N-(L-Arginino)succinate (R01954, EC 6.3.4.5). Catalysed by argininosuccinate synthase: OEOE_0939.
Step 5: N-(L-Arginino)succinate <=> L-Arginine. Reaction R01086. No gene is listed for this step.
Step 6: L-Arginine <=> CO2 + Ammonia. Reaction R13308. No gene is listed for this step.

## CMP-KDO biosynthesis, ribulose-5P => CMP-KDO (module M00063, partly present)
Step 1: D-Ribulose 5-phosphate <=> D-Arabinose 5-phosphate. D-Arabinose 5-phosphate <=> D-Ribulose 5-phosphate (R01530, EC 5.3.1.13). Catalysed by arabinose-5-phosphate isomerase: OEOE_1331.
Step 2: D-Arabinose 5-phosphate <=> 3-Deoxy-D-manno-octulosonate 8-phosphate. 3-Deoxy-D-manno-octulosonate 8-phosphate + Orthophosphate <=> Phosphoenolpyruvate + D-Arabinose 5-phosphate + H2O (R03254, EC 2.5.1.55). Catalysed by 2-dehydro-3-deoxyphosphooctonate aldolase (KDO 8-P synthase): OEOE_1332.
Step 3: 3-Deoxy-D-manno-octulosonate 8-phosphate <=> 3-Deoxy-D-manno-octulosonate. Reaction R03350. No gene is listed for this step.
Step 4: 3-Deoxy-D-manno-octulosonate <=> CMP-3-deoxy-D-manno-octulosonate. Reaction R03351. No gene is listed for this step.

## Guanine ribonucleotide degradation, GMP => Urate (module M00959, partly present)
Step 1: GMP <=> Guanosine. GMP + H2O <=> Guanosine + Orthophosphate (R01227, EC 3.1.3.5). Catalysed by 5'-nucleotidase: OEOE_0933.
Step 2: Guanosine <=> Guanine. Reaction R02147. No gene is listed for this step.
Step 3: Guanine <=> Xanthine. Guanine + H2O <=> Xanthine + Ammonia (R01676, EC 3.5.4.3). Catalysed by guanine deaminase: OEOE_1303.
Step 4: Xanthine <=> Urate. Reaction R02103 or R02107. No gene is listed for this step.

## Further reactions
- 3-Oxohexanoyl-CoA <=> Butanoyl-CoA + Acetyl-CoA. Acetyl-CoA + Butanoyl-CoA <=> CoA + 3-Oxohexanoyl-CoA (R01177, EC 2.3.1.9). Catalysed by acetyl-CoA C-acetyltransferase: OEOE_0529.
- Fumarate <=> (S)-Malate. (S)-Malate <=> Fumarate + H2O (R01082, EC 4.2.1.2). Catalysed by fumarate hydratase, class II: OEOE_0029.
- 2-Hydroxymuconate <=> gamma-Oxalocrotonate (R03966, EC 5.3.2.6). Catalysed by 4-oxalocrotonate tautomerase: OEOE_0804.
- Acetaldehyde <=> Acetyl-CoA. Acetaldehyde + CoA + NAD+ <=> Acetyl-CoA + NADH + H+ (R00228, EC 1.2.1.10). Catalysed by acetaldehyde dehydrogenase / alcohol dehydrogenase: OEOE_1248.
- 2-Hydroxy-5-methyl-cis,cis-muconate <=> 2-Oxo-5-methyl-cis-muconate (R05389, EC 5.3.2.6). Catalysed by 4-oxalocrotonate tautomerase: OEOE_0804.
- Phosphoenolpyruvate <=> Oxaloacetate. Orthophosphate + Oxaloacetate <=> H2O + Phosphoenolpyruvate + CO2 (R00345, EC 4.1.1.31). Catalysed by phosphoenolpyruvate carboxylase: OEOE_1798.
- Dihydropteroate <=> Dihydrofolate. ATP + Dihydropteroate + L-Glutamate <=> ADP + Orthophosphate + Dihydrofolate (R02237, EC 6.3.2.12, 6.3.2.17). Catalysed by dihydrofolate synthase / folylpolyglutamate synthase: OEOE_1391.
- Dihydrofolate <=> Tetrahydrofolate. Tetrahydrofolate + NAD+ <=> Dihydrofolate + NADH + H+ (R00936, EC 1.5.1.3). Catalysed by dihydrofolate reductase: OEOE_1013.
- Dihydrofolate <=> Tetrahydrofolate. Tetrahydrofolate + NADP+ <=> Dihydrofolate + NADPH + H+ (R00939, EC 1.5.1.3). Catalysed by dihydrofolate reductase: OEOE_1013.
- 5'-Methylthioadenosine <=> 5-Methylthio-D-ribose. 5'-Methylthioadenosine + H2O <=> Adenine + 5-Methylthio-D-ribose (R01401, EC 3.2.2.9). Catalysed by adenosylhomocysteine nucleosidase: OEOE_1108.
- Geranylgeranyl diphosphate <=> Prephytoene diphosphate. 2 Geranylgeranyl diphosphate <=> Diphosphate + Prephytoene diphosphate (R02065, EC 2.5.1.32). Catalysed by 15-cis-phytoene synthase: OEOE_0064.
- Prephytoene diphosphate <=> 15-cis-Phytoene. Prephytoene diphosphate <=> Diphosphate + 15-cis-Phytoene (R04218, EC 2.5.1.32). Catalysed by 15-cis-phytoene synthase: OEOE_0064.
- Pyruvate <=> (S)-2-Acetolactate. (S)-2-Acetolactate + CO2 <=> 2 Pyruvate (R00226, EC 2.2.1.6). Catalysed by acetolactate synthase I/II/III large subunit: OEOE_1703, OEOE_1763.
- 3-Methyl-2-oxobutanoic acid <=> L-Valine. L-Valine + 2-Oxoglutarate <=> 3-Methyl-2-oxobutanoic acid + L-Glutamate (R01214, EC 2.6.1.42). Catalysed by branched-chain amino acid aminotransferase: OEOE_1296.
- 2-Oxobutanoate <=> (S)-2-Aceto-2-hydroxybutanoate. Pyruvate + 2-Oxobutanoate <=> (S)-2-Aceto-2-hydroxybutanoate + CO2 (R08648, EC 2.2.1.6). Catalysed by acetolactate synthase I/II/III large subunit: OEOE_1703, OEOE_1763.
- (S)-3-Methyl-2-oxopentanoic acid <=> L-Isoleucine. L-Isoleucine + 2-Oxoglutarate <=> (S)-3-Methyl-2-oxopentanoic acid + L-Glutamate (R02199, EC 2.6.1.42). Catalysed by branched-chain amino acid aminotransferase: OEOE_1296.
- 5-Oxopentanoate <=> Glutarate. 5-Oxopentanoate + NAD+ + H2O <=> Glutarate + NADH + H+ (R02401, EC 1.2.1.20). Catalysed by succinate-semialdehyde dehydrogenase / glutarate-semialdehyde dehydrogenase: OEOE_1299.
- 2-Succinylbenzoate <=> 2-Succinylbenzoyl-CoA. ATP + 2-Succinylbenzoate + CoA <=> AMP + Diphosphate + 2-Succinylbenzoyl-CoA (R04030, EC 6.2.1.26). Catalysed by o-succinylbenzoate---CoA ligase: OEOE_0280.
- 2-Succinylbenzoyl-CoA <=> 1,4-Dihydroxy-2-naphthoyl-CoA. 2-Succinylbenzoyl-CoA <=> 1,4-Dihydroxy-2-naphthoyl-CoA + H2O (R07263, EC 4.1.3.36). Catalysed by naphthoate synthase: OEOE_0279.
- 1,4-Dihydroxy-2-naphthoyl-CoA <=> 1,4-Dihydroxy-2-naphthoate. 1,4-Dihydroxy-2-naphthoyl-CoA + H2O <=> 1,4-Dihydroxy-2-naphthoate + CoA (R07262, EC 3.1.2.28). Catalysed by 1,4-dihydroxy-2-naphthoyl-CoA hydrolase: OEOE_0278, OEOE_1857.
- L-2-Aminoadipate <=> 2-Oxoadipate. L-2-Aminoadipate + 2-Oxoglutarate <=> 2-Oxoadipate + L-Glutamate (R01939, EC 2.6.1.39). Catalysed by 2-aminoadipate transaminase: OEOE_0411.
- Hydroxypyruvate <=> D-Glycerate. D-Glycerate + NAD+ <=> Hydroxypyruvate + NADH + H+ (R01388, EC 1.1.1.29). Catalysed by glycerate dehydrogenase: OEOE_0701.
- D-Glycerate <=> 2-Phospho-D-glycerate. D-Glycerate + ATP <=> 2-Phospho-D-glycerate + ADP (R08572, EC 2.7.1.165). Catalysed by glycerate 2-kinase: OEOE_1478.
- L-Glutamate <=> L-Glutamyl-tRNA(Glu). tRNA(Glu) + L-Glutamate + ATP <=> L-Glutamyl-tRNA(Glu) + Diphosphate + AMP (R05578, EC 6.1.1.24). Catalysed by nondiscriminating glutamyl-tRNA synthetase: OEOE_0321.
- Glyoxylate + L-Glutamate <=> 2-Oxoglutarate + Glycine. Glycine + 2-Oxoglutarate <=> Glyoxylate + L-Glutamate (R00372, EC 2.6.1.-). Catalysed by 2-aminoadipate transaminase: OEOE_0411.
- Glyoxylate <=> Glycine. L-Alanine + Glyoxylate <=> Pyruvate + Glycine (R00369, EC 2.6.1.-). Catalysed by 2-aminoadipate transaminase: OEOE_0411.
- Glycine <=> Ammonia. Glycine + Tetrahydrofolate + NAD+ <=> 5,10-Methylenetetrahydrofolate + Ammonia + CO2 + NADH + H+ (R01221, EC 1.4.1.27). Catalysed by dihydrolipoyl dehydrogenase: OEOE_0331.
- 5-Amino-6-(5'-phospho-D-ribitylamino)uracil <=> 5-Amino-6-(1-D-ribitylamino)uracil. 5-Amino-6-(5'-phospho-D-ribitylamino)uracil + H2O <=> 5-Amino-6-(1-D-ribitylamino)uracil + Orthophosphate (R07280, EC 3.1.3.104). Catalysed by FMN hydrolase / 5-amino-6-(5-phospho-D-ribitylamino)uracil phosphatase: OEOE_0815, OEOE_1558.
- Riboflavin <=> FMN. ATP + Riboflavin <=> ADP + FMN (R00549, EC 2.7.1.26). Catalysed by riboflavin kinase / FMN adenylyltransferase: OEOE_1312.
- FMN <=> FAD. ATP + FMN <=> Diphosphate + FAD (R00161, EC 2.7.7.2). Catalysed by riboflavin kinase / FMN adenylyltransferase: OEOE_1312.
- 4-Amino-2-methyl-5-(phosphooxymethyl)pyrimidine <=> 4-Amino-5-hydroxymethyl-2-methylpyrimidine diphosphate. ATP + 4-Amino-2-methyl-5-(phosphooxymethyl)pyrimidine <=> ADP + 4-Amino-5-hydroxymethyl-2-methylpyrimidine diphosphate (R04509, EC 2.7.4.7). Catalysed by hydroxymethylpyrimidine/phosphomethylpyrimidine kinase: OEOE_1368.
- 1,4-Dihydroxy-2-naphthoate + all-trans-Polyprenyl diphosphate <=> Demethylmenaquinol. all-trans-Polyprenyl diphosphate + 1,4-Dihydroxy-2-naphthoate <=> Demethylmenaquinol + Diphosphate + CO2 (R10757, EC 2.5.1.74). Catalysed by 1,4-dihydroxy-2-naphthoate polyprenyltransferase: OEOE_1834.
- UDP-glucose <=> UDP-glucuronate. UDP-glucose + H2O + 2 NAD+ <=> UDP-glucuronate + 2 NADH + 2 H+ (R00286, EC 1.1.1.22). Catalysed by UDPglucose 6-dehydrogenase: OEOE_1737.
- Xylitol <=> D-Xylulose. Xylitol + NAD+ <=> D-Xylulose + NADH + H+ (R01896, EC 1.1.1.14). Catalysed by L-iditol 2-dehydrogenase: OEOE_0394, OEOE_1780.
- Nicotinate D-ribonucleotide <=> Deamino-NAD+. ATP + Nicotinate D-ribonucleotide <=> Diphosphate + Deamino-NAD+ (R03005, EC 2.7.7.1, 2.7.7.18). Catalysed by nicotinate-nucleotide adenylyltransferase: OEOE_0908; HTH-type transcriptional regulator, transcriptional repressor of NAD biosynthesis genes: OEOE_0896.
- Deamino-NAD+ <=> NAD+. ATP + Deamino-NAD+ + Ammonia <=> AMP + Diphosphate + NAD+ (R00189, EC 6.3.1.5). Catalysed by NAD+ synthase: OEOE_0008.
- L-Leucine <=> 4-Methyl-2-oxopentanoate. L-Leucine + 2-Oxoglutarate <=> 4-Methyl-2-oxopentanoate + L-Glutamate (R01090, EC 2.6.1.42). Catalysed by branched-chain amino acid aminotransferase: OEOE_1296.
- Enzyme N6-(dihydrolipoyl)lysine <=> Enzyme N6-(lipoyl)lysine. Enzyme N6-(dihydrolipoyl)lysine + NAD+ <=> Enzyme N6-(lipoyl)lysine + NADH + H+ (R07618, EC 1.8.1.4). Catalysed by dihydrolipoyl dehydrogenase: OEOE_0331.
- D-Fructose 6-phosphate <=> D-Mannose 6-phosphate. D-Mannose 6-phosphate <=> D-Fructose 6-phosphate (R00772, EC 5.3.1.8). Catalysed by mannose-6-phosphate isomerase: OEOE_0249.
- Anthraniloyl-CoA <=> 2-Methylquinolin-4-ol. Anthraniloyl-CoA + 2 Malonyl-CoA <=> 2-Methylquinolin-4-ol + 3 CO2 + 3 CoA (R12049, EC 2.3.1.-). Catalysed by acyl carrier protein: OEOE_0451, OEOE_1592.
- Shikimate <=> Shikimate 3-phosphate. ATP + Shikimate <=> ADP + Shikimate 3-phosphate (R02412, EC 2.7.1.71). Catalysed by shikimate kinase: OEOE_0153.
- Shikimate 3-phosphate <=> 5-O-(1-Carboxyvinyl)-3-phosphoshikimate. Phosphoenolpyruvate + Shikimate 3-phosphate <=> Orthophosphate + 5-O-(1-Carboxyvinyl)-3-phosphoshikimate (R03460, EC 2.5.1.19). Catalysed by 3-phosphoshikimate 1-carboxyvinyltransferase: OEOE_0152.
- 2-Dehydro-3-deoxy-D-gluconate <=> 2-Dehydro-3-deoxy-6-phospho-D-gluconate. ATP + 2-Dehydro-3-deoxy-D-gluconate <=> ADP + 2-Dehydro-3-deoxy-6-phospho-D-gluconate (R01541, EC 2.7.1.45). Catalysed by 2-dehydro-3-deoxygluconokinase: OEOE_0130.
- IMP <=> Inosine. IMP + H2O <=> Inosine + Orthophosphate (R01126, EC 3.1.3.5). Catalysed by 5'-nucleotidase: OEOE_0933.
- AMP <=> Adenosine. AMP + H2O <=> Adenosine + Orthophosphate (R00183, EC 3.1.3.5). Catalysed by 5'-nucleotidase: OEOE_0933.
- Thiamine <=> Thiamin diphosphate. ATP + Thiamine <=> AMP + Thiamin diphosphate (R00619, EC 2.7.6.2). Catalysed by thiamine pyrophosphokinase: OEOE_0791.
- Phosphoenolpyruvate <=> (2R)-O-Phospho-3-sulfolactate. (2R)-O-Phospho-3-sulfolactate <=> Sulfite + Phosphoenolpyruvate (R07476, EC 4.4.1.19). Catalysed by phosphosulfolactate synthase: OEOE_0441.
- O-Phospho-L-homoserine <=> L-Threonine. O-Phospho-L-homoserine + H2O <=> L-Threonine + Orthophosphate (R01466, EC 4.2.3.1). Catalysed by threonine synthase: OEOE_1545.
